Nucleotide metabolism - Gluconobacter oxydans 621H
KEGG pathway gox01232
Organism: Gluconobacter oxydans 621H (Prokaryotes > Bacteria > Alphaproteobacteria > Gluconobacter)
Projected from a reference pathway through KEGG orthologs, so not all of it need apply to this organism.
Class: Pathway map

## Deoxyribonucleotide biosynthesis, ADP/GDP/CDP/UDP => dATP/dGTP/dCTP/dUTP (module M00053, complete in this genome)
(1) ADP => dADP. dADP + Thioredoxin disulfide + H2O <=> Thioredoxin + ADP (R02017, EC 1.17.4.1). Catalysed by ribonucleoside-diphosphate reductase alpha chain: GOX1114, GOX1993; ribonucleoside-diphosphate reductase beta chain: GOX1994.
(2) dADP <=> dATP. ATP + dADP <=> ADP + dATP (R01137, EC 2.7.4.6). Catalysed by nucleoside-diphosphate kinase: GOX1927.
(3) New starting compound: GDP => dGDP. dGDP + Thioredoxin disulfide + H2O <=> GDP + Thioredoxin (R02019, EC 1.17.4.1). Catalysed by ribonucleoside-diphosphate reductase alpha chain: GOX1114, GOX1993; ribonucleoside-diphosphate reductase beta chain: GOX1994.
(4) dGDP <=> dGTP. ATP + dGDP <=> ADP + dGTP (R01857, EC 2.7.4.6). Catalysed by nucleoside-diphosphate kinase: GOX1927.
(5) New starting compound: CDP => dCDP. dCDP + Thioredoxin disulfide + H2O <=> Thioredoxin + CDP (R02024, EC 1.17.4.1). Catalysed by ribonucleoside-diphosphate reductase alpha chain: GOX1114, GOX1993; ribonucleoside-diphosphate reductase beta chain: GOX1994.
(6) dCDP <=> dCTP. ATP + dCDP <=> ADP + dCTP (R02326, EC 2.7.4.6). Catalysed by nucleoside-diphosphate kinase: GOX1927.
(7) New starting compound: UDP <=> dUDP. dUDP + Thioredoxin disulfide + H2O <=> Thioredoxin + UDP (R02018, EC 1.17.4.1). Catalysed by ribonucleoside-diphosphate reductase alpha chain: GOX1114, GOX1993; ribonucleoside-diphosphate reductase beta chain: GOX1994.
(8) dUDP <=> dUTP. ATP + dUDP <=> ADP + dUTP (R02331, EC 2.7.4.6). Catalysed by nucleoside-diphosphate kinase: GOX1927.

## Pyrimidine deoxyribonucleotide biosynthesis, UDP => dTTP (module M00938, complete in this genome)
(1) UDP <=> dUDP. Reaction R02018 (GOX1114, GOX1993, GOX1994), as in step 7 of module M00053.
(2) dUDP <=> dUTP. Reaction R02331 (GOX1927), as in step 8 of module M00053.
(3) dUTP => dUMP. dUTP + H2O <=> dUMP + Diphosphate (R02100, EC 3.6.1.23). Catalysed by dUTP diphosphatase: GOX2497.
(4) dUMP => dTMP. 5,10-Methylenetetrahydrofolate + dUMP + NADPH + H+ <=> Tetrahydrofolate + dTMP + NADP+ (R06613, EC 2.1.1.148). Catalysed by thymidylate synthase (FAD): GOX1427.
(5) dTMP => dTDP. ATP + dTMP <=> ADP + dTDP (R02094, EC 2.7.4.9). Catalysed by dTMP kinase: GOX0018.
(6) dTDP <=> dTTP. ATP + dTDP <=> ADP + dTTP (R02093, EC 2.7.4.6). Catalysed by nucleoside-diphosphate kinase: GOX1927.

## Guanine ribonucleotide biosynthesis, IMP => GDP,GTP (module M00050, complete in this genome)
(1) IMP => Xanthosine 5'-phosphate. IMP + NAD+ + H2O <=> Xanthosine 5'-phosphate + NADH + H+ (R01130, EC 1.1.1.205). Catalysed by IMP dehydrogenase: GOX2265.
(2) Xanthosine 5'-phosphate => GMP. ATP + Xanthosine 5'-phosphate + Ammonia <=> AMP + Diphosphate + GMP (R01230, EC 6.3.5.2). Catalysed by GMP synthase (glutamine-hydrolysing): GOX1950. Alternatively: ATP + Xanthosine 5'-phosphate + L-Glutamine + H2O <=> AMP + Diphosphate + GMP + L-Glutamate (R01231, EC 6.3.5.2). Catalysed by GMP synthase (glutamine-hydrolysing): GOX1950.
(3) GMP <=> GDP. ATP + GMP <=> ADP + GDP (R00332, EC 2.7.4.8). Catalysed by guanylate kinase: GOX0989.
(4) GDP <=> GTP. ATP + GDP <=> ADP + GTP (R00330, EC 2.7.4.6). Catalysed by nucleoside-diphosphate kinase: GOX1927.

## Pyrimidine ribonucleotide biosynthesis, UMP => UDP/UTP,CDP/CTP (module M00052, complete in this genome)
(1) UMP <=> UDP. ATP + UMP <=> ADP + UDP (R00158, EC 2.7.4.22). Catalysed by uridylate kinase: GOX1812.
(2) UDP <=> UTP. ATP + UDP <=> ADP + UTP (R00156, EC 2.7.4.6). Catalysed by nucleoside-diphosphate kinase: GOX1927.
(3) UTP => CTP. ATP + UTP + Ammonia <=> ADP + Orthophosphate + CTP (R00571, EC 6.3.4.2). Catalysed by CTP synthase: GOX2282. Alternatively: ATP + UTP + L-Glutamine + H2O <=> ADP + Orthophosphate + CTP + L-Glutamate (R00573, EC 6.3.4.2). Catalysed by CTP synthase: GOX2282.
(4) CTP <=> CDP. ATP + CDP <=> ADP + CTP (R00570, EC 2.7.4.6). Catalysed by nucleoside-diphosphate kinase: GOX1927.

## Adenine ribonucleotide biosynthesis, IMP => ADP,ATP (module M00049, complete in this genome)
(1) IMP => N6-(1,2-Dicarboxyethyl)-AMP. GTP + IMP + L-Aspartate <=> GDP + Orthophosphate + N6-(1,2-Dicarboxyethyl)-AMP (R01135, EC 6.3.4.4). Catalysed by adenylosuccinate synthase: GOX1448.
(2) N6-(1,2-Dicarboxyethyl)-AMP => AMP. N6-(1,2-Dicarboxyethyl)-AMP <=> Fumarate + AMP (R01083, EC 4.3.2.2). Catalysed by adenylosuccinate lyase: GOX2299.
(3) AMP <=> ADP. ATP + AMP <=> 2 ADP (R00127, EC 2.7.4.3). Catalysed by adenylate kinase: GOX0359.
(4) ADP <=> ATP. ATP + NDP <=> ADP + Nucleoside triphosphate (R00331, EC 2.7.4.6). Catalysed by nucleoside-diphosphate kinase: GOX1927.

## Guanine ribonucleotide degradation, GMP => Urate (module M00959, partly present)
(1) GMP => Guanosine. Reaction R01227. No gene is listed for this step.
(2) Guanosine <=> Guanine. Guanosine + Orthophosphate <=> Guanine + alpha-D-Ribose 1-phosphate (R02147, EC 2.4.2.1). Catalysed by purine-nucleoside/S-methyl-5'-thioadenosine phosphorylase / adenosine deaminase: GOX1136.
(3) Guanine => Xanthine. Guanine + H2O <=> Xanthine + Ammonia (R01676, EC 3.5.4.3). Catalysed by guanine deaminase: GOX0898.
(4) Xanthine => Urate. Xanthine + NAD+ + H2O <=> Urate + NADH + H+ (R02103, EC 1.17.1.4). Catalysed by xanthine dehydrogenase YagS FAD-binding subunit: GOX1494; xanthine dehydrogenase small subunit: GOX0654; xanthine dehydrogenase large subunit: GOX0653; xanthine dehydrogenase YagT iron-sulfur-binding subunit: GOX1495.

## Further reactions
- Adenosine => Inosine. Adenosine + H2O <=> Inosine + Ammonia (R01560, EC 3.5.4.4). Catalysed by adenosine deaminase: GOX1436; purine-nucleoside/S-methyl-5'-thioadenosine phosphorylase / adenosine deaminase: GOX1136.
- Inosine <=> Hypoxanthine. Inosine + Orthophosphate <=> Hypoxanthine + alpha-D-Ribose 1-phosphate (R01863, EC 2.4.2.1). Catalysed by purine-nucleoside/S-methyl-5'-thioadenosine phosphorylase / adenosine deaminase: GOX1136.
- Hypoxanthine => Xanthine. Hypoxanthine + NAD+ + H2O <=> Xanthine + NADH + H+ (R01768, EC 1.17.1.4). Catalysed by xanthine dehydrogenase YagS FAD-binding subunit: GOX1494; xanthine dehydrogenase small subunit: GOX0654; xanthine dehydrogenase large subunit: GOX0653; xanthine dehydrogenase YagT iron-sulfur-binding subunit: GOX1495.
- Adenine <=> AMP. AMP + Diphosphate <=> Adenine + 5-Phospho-alpha-D-ribose 1-diphosphate (R00190, EC 2.4.2.7). Catalysed by adenine phosphoribosyltransferase: GOX0835.
- Adenine => Hypoxanthine. Adenine + H2O <=> Hypoxanthine + Ammonia (R01244, EC 3.5.4.2). Catalysed by adenine deaminase: GOX1719.
- dGTP => Deoxyguanosine. dGTP + H2O <=> Deoxyguanosine + Triphosphate (R01856, EC 3.1.5.1). Catalysed by dGTPase: GOX1752.
- Guanine => GMP. GMP + Diphosphate <=> Guanine + 5-Phospho-alpha-D-ribose 1-diphosphate (R01229, EC 2.4.2.22). Catalysed by xanthine phosphoribosyltransferase: GOX0174.
- dGMP <=> dGDP. ATP + dGMP <=> ADP + dGDP (R02090, EC 2.7.4.8). Catalysed by guanylate kinase: GOX0989.
- Uracil => UMP. UMP + Diphosphate <=> Uracil + 5-Phospho-alpha-D-ribose 1-diphosphate (R00966, EC 2.4.2.9). Catalysed by uracil phosphoribosyltransferase: GOX0327.
- CMP <=> CDP. ATP + CMP <=> ADP + CDP (R00512, EC 2.7.4.25). Catalysed by CMP/dCMP kinase: GOX0597.
- dUMP => dUDP. ATP + dUMP <=> ADP + dUDP (R02098, EC 2.7.4.9). Catalysed by dTMP kinase: GOX0018.
- Deoxyuridine => dUMP. ATP + Deoxyuridine <=> ADP + dUMP (R02099, EC 2.7.1.21). Catalysed by thymidine kinase: GOX0257.
- dCMP <=> dCDP. ATP + dCMP <=> ADP + dCDP (R01665, EC 2.7.4.25). Catalysed by CMP/dCMP kinase: GOX0597.
- dCTP => dUTP. dCTP + H2O <=> dUTP + Ammonia (R02325, EC 3.5.4.13). Catalysed by dCTP deaminase: GOX0851.
- Thymidine => dTMP. ATP + Thymidine <=> ADP + dTMP (R01567, EC 2.7.1.21). Catalysed by thymidine kinase: GOX0257.
- dTTP => dTMP. dTTP + H2O <=> dTMP + Diphosphate (R11323, EC 3.6.1.9, 3.6.1.-). Catalysed by nucleoside triphosphate diphosphatase: GOX1443; nucleoside triphosphate pyrophosphatase: GOX1003, GOX1038.
- Adenosine <=> Adenine. Adenosine + Orthophosphate <=> Adenine + alpha-D-Ribose 1-phosphate (R01561, EC 2.4.2.1). Catalysed by purine-nucleoside/S-methyl-5'-thioadenosine phosphorylase / adenosine deaminase: GOX1136.
- Xanthine => Xanthosine 5'-phosphate. Xanthosine 5'-phosphate + Diphosphate <=> Xanthine + 5-Phospho-alpha-D-ribose 1-diphosphate (R02142, EC 2.4.2.22). Catalysed by xanthine phosphoribosyltransferase: GOX0174.
- ATP => AMP. ATP + H2O <=> AMP + Diphosphate (R00087, EC 3.6.1.9). Catalysed by nucleoside triphosphate diphosphatase: GOX1443.
- GTP => GMP. GTP + H2O <=> GMP + Diphosphate (R00426, EC 3.6.1.9). Catalysed by nucleoside triphosphate diphosphatase: GOX1443.
- UTP => UMP. UTP + H2O <=> UMP + Diphosphate (R00662, EC 3.6.1.9, 3.6.1.-). Catalysed by nucleoside triphosphate diphosphatase: GOX1443; nucleoside triphosphate pyrophosphatase: GOX1003, GOX1038.
- CTP => CMP. CTP + H2O <=> CMP + Diphosphate (R00515, EC 3.6.1.9, 3.6.1.-). Catalysed by nucleoside triphosphate diphosphatase: GOX1443; nucleoside triphosphate pyrophosphatase: GOX1003, GOX1038.
- XTP => Xanthosine 5'-phosphate. XTP + H2O <=> Xanthosine 5'-phosphate + Diphosphate (R02720, EC 3.6.1.66). Catalysed by XTP/dITP diphosphohydrolase: GOX1281.
- dIDP <=> dITP. ATP + dIDP <=> ADP + dITP (R03530, EC 2.7.4.6). Catalysed by nucleoside-diphosphate kinase: GOX1927.
- dITP => 2'-Deoxyinosine 5'-phosphate. dITP + H2O <=> 2'-Deoxyinosine 5'-phosphate + Diphosphate (R03531, EC 3.6.1.66). Catalysed by XTP/dITP diphosphohydrolase: GOX1281.
- IDP <=> ITP. ATP + IDP <=> ADP + ITP (R00722, EC 2.7.4.6). Catalysed by nucleoside-diphosphate kinase: GOX1927.
- dAMP <=> dADP. ATP + dAMP <=> ADP + dADP (R01547, EC 2.7.4.3). Catalysed by adenylate kinase: GOX0359.
- Deoxyadenosine => Deoxyinosine. Deoxyadenosine + H2O <=> Deoxyinosine + Ammonia (R02556, EC 3.5.4.4). Catalysed by adenosine deaminase: GOX1436.

## Modules complete in this genome
- Adenine ribonucleotide biosynthesis, IMP => ADP,ATP (M00049)
- Guanine ribonucleotide biosynthesis, IMP => GDP,GTP (M00050)
- Pyrimidine ribonucleotide biosynthesis, UMP => UDP/UTP,CDP/CTP (M00052)
- Deoxyribonucleotide biosynthesis, ADP/GDP/CDP/UDP => dATP/dGTP/dCTP/dUTP (M00053)
- Pyrimidine deoxyribonucleotide biosynthesis, UDP => dTTP (M00938)
